Model Exported from COBRA Toolbox (hongzhonglu/yeast_GEM_multi_omics_analysis): Transport [ce, erm]
Organism: Saccharomyces cerevisiae S288C
44 reactions.

- 1-phosphatidyl-1D-myo-inositol (1-16:0, 2-16:1) (s_3118) <-> 1-phosphatidyl-1D-myo-inositol (1-16:0, 2-16:1) (s_3323) in the cytoplasm. 1-phosphatidyl-1D-myo-inositol (1-16:0, 2-16:1) transport, ER membrane-cell envelope, no gene assigned.
- 1-phosphatidyl-1D-myo-inositol (1-16:1, 2-16:1) (s_3119) <-> 1-phosphatidyl-1D-myo-inositol (1-16:1, 2-16:1) (s_3326) in the cytoplasm. 1-phosphatidyl-1D-myo-inositol (1-16:1, 2-16:1) transport, ER membrane-cell envelope, no gene assigned.
- 1-phosphatidyl-1D-myo-inositol (1-18:0, 2-16:1) (s_3120) <-> 1-phosphatidyl-1D-myo-inositol (1-18:0, 2-16:1) (s_3328) in the cytoplasm. 1-phosphatidyl-1D-myo-inositol (1-18:0, 2-16:1) transport, ER membrane-cell envelope, no gene assigned.
- 1-phosphatidyl-1D-myo-inositol (1-18:1, 2-16:1) (s_3121) <-> 1-phosphatidyl-1D-myo-inositol (1-18:1, 2-16:1) (s_3330) in the cytoplasm. 1-phosphatidyl-1D-myo-inositol (1-18:1, 2-16:1) transport, ER membrane-cell envelope, no gene assigned.
- 1-phosphatidyl-1D-myo-inositol (1-16:0, 2-18:1) (s_3122) <-> 1-phosphatidyl-1D-myo-inositol (1-16:0, 2-18:1) (s_3332) in the cytoplasm. 1-phosphatidyl-1D-myo-inositol (1-16:0, 2-18:1) transport, ER membrane-cell envelope, no gene assigned.
- 1-phosphatidyl-1D-myo-inositol (1-16:1, 2-18:1) (s_3123) <-> 1-phosphatidyl-1D-myo-inositol (1-16:1, 2-18:1) (s_3334) in the cytoplasm. 1-phosphatidyl-1D-myo-inositol (1-16:1, 2-18:1) transport, ER membrane-cell envelope, no gene assigned.
- 1-phosphatidyl-1D-myo-inositol (1-18:0, 2-18:1) (s_3124) <-> 1-phosphatidyl-1D-myo-inositol (1-18:0, 2-18:1) (s_3336) in the cytoplasm. 1-phosphatidyl-1D-myo-inositol (1-18:0, 2-18:1) transport, ER membrane-cell envelope, no gene assigned.
- 1-phosphatidyl-1D-myo-inositol (1-18:1, 2-18:1) (s_3125) <-> 1-phosphatidyl-1D-myo-inositol (1-18:1, 2-18:1) (s_3338) in the cytoplasm. 1-phosphatidyl-1D-myo-inositol (1-18:1, 2-18:1) transport, ER membrane-cell envelope, no gene assigned.
- phosphatidylcholine (1-16:0, 2-16:1) (s_3207) <-> phosphatidylcholine (1-16:0, 2-16:1) (s_3448) in the cytoplasm. phosphatidylcholine (1-16:0, 2-16:1) transport, ER membrane-cell envelope, no gene assigned.
- phosphatidylcholine (1-16:1, 2-16:1) (s_3208) <-> phosphatidylcholine (1-16:1, 2-16:1) (s_3452) in the cytoplasm. phosphatidylcholine (1-16:1, 2-16:1) transport, ER membrane-cell envelope, no gene assigned.
- phosphatidylcholine (1-18:0, 2-16:1) (s_3209) <-> phosphatidylcholine (1-18:0, 2-16:1) (s_3454) in the cytoplasm. phosphatidylcholine (1-18:0, 2-16:1) transport, ER membrane-cell envelope, no gene assigned.
- phosphatidylcholine (1-18:1, 2-16:1) (s_3210) <-> phosphatidylcholine (1-18:1, 2-16:1) (s_3456) in the cytoplasm. phosphatidylcholine (1-18:1, 2-16:1) transport, ER membrane-cell envelope, no gene assigned.
- phosphatidylcholine (1-16:0, 2-18:1) (s_3211) <-> phosphatidylcholine (1-16:0, 2-18:1) (s_3458) in the cytoplasm. phosphatidylcholine (1-16:0, 2-18:1) transport, ER membrane-cell envelope, no gene assigned.
- phosphatidylcholine (1-16:1, 2-18:1) (s_3212) <-> phosphatidylcholine (1-16:1, 2-18:1) (s_3460) in the cytoplasm. phosphatidylcholine (1-16:1, 2-18:1) transport, ER membrane-cell envelope, no gene assigned.
- phosphatidylcholine (1-18:0, 2-18:1) (s_3213) <-> phosphatidylcholine (1-18:0, 2-18:1) (s_3461) in the cytoplasm. phosphatidylcholine (1-18:0, 2-18:1) transport, ER membrane-cell envelope, no gene assigned.
- phosphatidylcholine (1-18:1, 2-18:1) (s_3214) <-> phosphatidylcholine (1-18:1, 2-18:1) (s_3462) in the cytoplasm. phosphatidylcholine (1-18:1, 2-18:1) transport, ER membrane-cell envelope, no gene assigned.
- lignoceric acid (s_2864) <-> lignoceric acid (s_2869) in the cytoplasm. lignoceric acid transport, cell envelope-ER membrane, no gene assigned.
- cerotic acid (s_2866) <-> cerotic acid (s_2870) in the cytoplasm. cerotic acid transport, cell envelope-ER membrane, no gene assigned.
- phosphatidate (1-16:0, 2-16:1) (s_3527) <-> phosphatidate (1-16:0, 2-16:1) (s_2954) in the cytoplasm. phosphatidate (1-16:0, 2-16:1) transport, cell envelope-ER membrane, no gene assigned.
- phosphatidate (1-16:1, 2-16:1) (s_3528) <-> phosphatidate (1-16:1, 2-16:1) (s_2956) in the cytoplasm. phosphatidate (1-16:1, 2-16:1) transport, cell envelope-ER membrane, no gene assigned.
- phosphatidate (1-18:0, 2-16:1) (s_3529) <-> phosphatidate (1-18:0, 2-16:1) (s_2958) in the cytoplasm. phosphatidate (1-18:0, 2-16:1) transport, cell envelope-ER membrane, no gene assigned.
- phosphatidate (1-18:1, 2-16:1) (s_3530) <-> phosphatidate (1-18:1, 2-16:1) (s_2960) in the cytoplasm. phosphatidate (1-18:1, 2-16:1) transport, cell envelope-ER membrane, no gene assigned.
- phosphatidate (1-16:0, 2-18:1) (s_3531) <-> phosphatidate (1-16:0, 2-18:1) (s_2955) in the cytoplasm. phosphatidate (1-16:0, 2-18:1) transport, cell envelope-ER membrane, no gene assigned.
- phosphatidate (1-16:1, 2-18:1) (s_3532) <-> phosphatidate (1-16:1, 2-18:1) (s_2957) in the cytoplasm. phosphatidate (1-16:1, 2-18:1) transport, cell envelope-ER membrane, no gene assigned.
- phosphatidate (1-18:0, 2-18:1) (s_3533) <-> phosphatidate (1-18:0, 2-18:1) (s_2959) in the cytoplasm. phosphatidate (1-18:0, 2-18:1) transport, cell envelope-ER membrane, no gene assigned.
- phosphatidate (1-18:1, 2-18:1) (s_3534) <-> phosphatidate (1-18:1, 2-18:1) (s_2961) in the cytoplasm. phosphatidate (1-18:1, 2-18:1) transport, cell envelope-ER membrane, no gene assigned.
- 1-phosphatidyl-1D-myo-inositol 4-phosphate (1-16:0, 2-16:1) (s_3325) <-> 1-phosphatidyl-1D-myo-inositol 4-phosphate (1-16:0, 2-16:1) (s_3584) in the cytoplasm. 1-phosphatidyl-1D-myo-inositol 4-phosphate (1-16:0, 2-16:1) transport, cell envelope-ER membrane, no gene assigned.
- 1-phosphatidyl-1D-myo-inositol 4-phosphate (1-16:1, 2-16:1) (s_3327) <-> 1-phosphatidyl-1D-myo-inositol 4-phosphate (1-16:1, 2-16:1) (s_3585) in the cytoplasm. 1-phosphatidyl-1D-myo-inositol 4-phosphate (1-16:1, 2-16:1) transport, cell envelope-ER membrane, no gene assigned.
- 1-phosphatidyl-1D-myo-inositol 4-phosphate (1-18:0, 2-16:1) (s_3329) <-> 1-phosphatidyl-1D-myo-inositol 4-phosphate (1-18:0, 2-16:1) (s_3586) in the cytoplasm. 1-phosphatidyl-1D-myo-inositol 4-phosphate (1-18:0, 2-16:1) transport, cell envelope-ER membrane, no gene assigned.
- 1-phosphatidyl-1D-myo-inositol 4-phosphate (1-18:1, 2-16:1) (s_3331) <-> 1-phosphatidyl-1D-myo-inositol 4-phosphate (1-18:1, 2-16:1) (s_3587) in the cytoplasm. 1-phosphatidyl-1D-myo-inositol 4-phosphate (1-18:1, 2-16:1) transport, cell envelope-ER membrane, no gene assigned.
- 1-phosphatidyl-1D-myo-inositol 4-phosphate (1-16:0, 2-18:1) (s_3333) <-> 1-phosphatidyl-1D-myo-inositol 4-phosphate (1-16:0, 2-18:1) (s_3588) in the cytoplasm. 1-phosphatidyl-1D-myo-inositol 4-phosphate (1-16:0, 2-18:1) transport, cell envelope-ER membrane, no gene assigned.
- 1-phosphatidyl-1D-myo-inositol 4-phosphate (1-16:1, 2-18:1) (s_3335) <-> 1-phosphatidyl-1D-myo-inositol 4-phosphate (1-16:1, 2-18:1) (s_3589) in the cytoplasm. 1-phosphatidyl-1D-myo-inositol 4-phosphate (1-16:1, 2-18:1) transport, cell envelope-ER membrane, no gene assigned.
- 1-phosphatidyl-1D-myo-inositol 4-phosphate (1-18:0, 2-18:1) (s_3337) <-> 1-phosphatidyl-1D-myo-inositol 4-phosphate (1-18:0, 2-18:1) (s_3590) in the cytoplasm. 1-phosphatidyl-1D-myo-inositol 4-phosphate (1-18:0, 2-18:1) transport, cell envelope-ER membrane, no gene assigned.
- 1-phosphatidyl-1D-myo-inositol 4-phosphate (1-18:1, 2-18:1) (s_3339) <-> 1-phosphatidyl-1D-myo-inositol 4-phosphate (1-18:1, 2-18:1) (s_3591) in the cytoplasm. 1-phosphatidyl-1D-myo-inositol 4-phosphate (1-18:1, 2-18:1) transport, cell envelope-ER membrane, no gene assigned.
- 1-phosphatidyl-1D-myo-inositol 4,5-bisphosphate (1-16:0, 2-16:1) (s_3408) <-> 1-phosphatidyl-1D-myo-inositol 4,5-bisphosphate (1-16:0, 2-16:1) (s_3608) in the cytoplasm. 1-phosphatidyl-1D-myo-inositol 4,5-bisphosphate (1-16:0, 2-16:1) transport, cell envelope-ER membrane, no gene assigned.
- 1-phosphatidyl-1D-myo-inositol 4,5-bisphosphate (1-16:1, 2-16:1) (s_3409) <-> 1-phosphatidyl-1D-myo-inositol 4,5-bisphosphate (1-16:1, 2-16:1) (s_3609) in the cytoplasm. 1-phosphatidyl-1D-myo-inositol 4,5-bisphosphate (1-16:1, 2-16:1) transport, cell envelope-ER membrane, no gene assigned.
- 1-phosphatidyl-1D-myo-inositol 4,5-bisphosphate (1-18:0, 2-16:1) (s_3410) <-> 1-phosphatidyl-1D-myo-inositol 4,5-bisphosphate (1-18:0, 2-16:1) (s_3610) in the cytoplasm. 1-phosphatidyl-1D-myo-inositol 4,5-bisphosphate (1-18:0, 2-16:1) transport, cell envelope-ER membrane, no gene assigned.
- 1-phosphatidyl-1D-myo-inositol 4,5-bisphosphate (1-18:1, 2-16:1) (s_3411) <-> 1-phosphatidyl-1D-myo-inositol 4,5-bisphosphate (1-18:1, 2-16:1) (s_3611) in the cytoplasm. 1-phosphatidyl-1D-myo-inositol 4,5-bisphosphate (1-18:1, 2-16:1) transport, cell envelope-ER membrane, no gene assigned.
- 1-phosphatidyl-1D-myo-inositol 4,5-bisphosphate (1-16:0, 2-18:1) (s_3412) <-> 1-phosphatidyl-1D-myo-inositol 4,5-bisphosphate (1-16:0, 2-18:1) (s_3612) in the cytoplasm. 1-phosphatidyl-1D-myo-inositol 4,5-bisphosphate (1-16:0, 2-18:1) transport, cell envelope-ER membrane, no gene assigned.
- 1-phosphatidyl-1D-myo-inositol 4,5-bisphosphate (1-16:1, 2-18:1) (s_3413) <-> 1-phosphatidyl-1D-myo-inositol 4,5-bisphosphate (1-16:1, 2-18:1) (s_3613) in the cytoplasm. 1-phosphatidyl-1D-myo-inositol 4,5-bisphosphate (1-16:1, 2-18:1) transport, cell envelope-ER membrane, no gene assigned.
- 1-phosphatidyl-1D-myo-inositol 4,5-bisphosphate (1-18:0, 2-18:1) (s_3414) <-> 1-phosphatidyl-1D-myo-inositol 4,5-bisphosphate (1-18:0, 2-18:1) (s_3614) in the cytoplasm. 1-phosphatidyl-1D-myo-inositol 4,5-bisphosphate (1-18:0, 2-18:1) transport, cell envelope-ER membrane, no gene assigned.
- 1-phosphatidyl-1D-myo-inositol 4,5-bisphosphate (1-18:1, 2-18:1) (s_3415) <-> 1-phosphatidyl-1D-myo-inositol 4,5-bisphosphate (1-18:1, 2-18:1) (s_3615) in the cytoplasm. 1-phosphatidyl-1D-myo-inositol 4,5-bisphosphate (1-18:1, 2-18:1) transport, cell envelope-ER membrane, no gene assigned.
- zymosteryl palmitoleate (s_3446) <-> zymosteryl palmitoleate (s_3669) in the cytoplasm. zymosteryl palmitoleate transport, ER membrane-cell envelope, no gene assigned.
- zymosteryl oleate (s_3445) <-> zymosteryl oleate (s_3670) in the cytoplasm. zymosteryl oleate transport, ER membrane-cell envelope, no gene assigned.